reductive TCA cycle I in an organism or community that the file does not name
Subsystem of output_orthofinder_from_CFT073 (PaulineGHG/aucomana), a genome-scale metabolic model of an organism or community that the file does not name. It holds 9 reactions and 16 genes.

1. Aconitate hydratase 2 (ACONITATEDEHYDR-RXN)
   citrate <=> cis-aconitate + H2O  (cytosol)
   Genes: (EC042_1401) or (EC042_0117)

2. cis-aconitate hydratase (ACONITATEHYDR-RXN)
   cis-aconitate + H2O <=> D-threo-isocitrate  (cytosol)
   Genes: (EC042_1401) or (EC042_0117)

3. Isocitrate dehydrogenase (NADP) (ISOCITDEH-RXN)
   D-threo-isocitrate + NADP+ <=> 2-oxoglutarate + CO2 + NADPH  (cytosol)
   Genes: EC042_1207

4. Fumarate hydratase class II (FUMHYDR-RXN)
   (S)-malate <=> H2O + fumarate  (cytosol)
   Genes: (EC042_1780) or (EC042_4487) or (EC042_1779)

5. Fumarate reductase 13 kDa hydrophobic protein (R601-RXN)
   a menaquinol + fumarate <=> a menaquinone + succinate  (cytosol)
   Genes: (EC042_4627) or (EC042_4629) or (EC042_4630) or (EC042_4628)

6. Succinyl-CoA synthetase (SUCCCOASYN-RXN)
   succinate + CoA + ATP <=> succinyl-CoA + ADP + phosphate  (cytosol)
   Genes: (EC042_0745) or (EC042_0746) or (EC042_0746)

7. NAD-dependent malic enzyme (MALATE-DEH-RXN)
   (S)-malate + NAD+ <=> oxaloacetate + NADH + H+  (cytosol)
   Genes: (EC042_3521) or (EC042_1612)

8. Phosphoenolpyruvate synthase (PEPSYNTH-RXN)
   H2O + ATP + pyruvate <=> 2 H+ + phosphate + phosphoenolpyruvate + AMP  (cytosol)
   Genes: EC042_1869

9. Phosphoenolpyruvate carboxylase (PEPCARBOX-RXN)
   phosphoenolpyruvate + hydrogencarbonate => phosphate + oxaloacetate  (cytosol)
   Genes: EC042_4331

Genes: EC042_1401, EC042_0117, EC042_1780, EC042_4487, EC042_1779, EC042_1207, EC042_3521, EC042_1612, EC042_4331, EC042_1869, EC042_4627, EC042_4629, EC042_4630, EC042_4628, EC042_0745, EC042_0746